Biosynthesis of type II polyketide products in Burkholderia cepacia
Subsystem of 292.416 (emmamglass/ProbioticsAndWomensHealth), a genome-scale metabolic model of Burkholderia cepacia. It holds 5 reactions and 6 genes.
The model file names no subsystems; reactions are grouped by the subsystem or pathway that their identifiers have in BiGG, VMH, KEGG or MetaCyc, so a group may be only a fragment of its pathway.
Identifiers like stre:GZL_08371 are KEGG genes, often of other species, which seem to stand in for this genome's matching genes.

1. R09310 (rxn16159_c)
   (R)-Chiral alcohol <-> (R)-Hemiketal  (cytosol)
   Genes: sfk:KY5_1829c

2. R09307 (rxn16156_c)
   (S)-Hemiketal -> (S)-4-(3'-acetyl-5'-hydroxy-4'-oxo-1',4'-dihydronapthalen-2'-yl)-3-hydroxybutanoate  (cytosol)
   Genes: stre:GZL_08371 or salj:SMD11_6827 or sct:SCAT_p0753

3. R09308 (rxn16157_c), EC 4.2.1.-
   (S)-Hemiketal -> (S)-DNPA + H2O  (cytosol)
   Genes: stre:GZL_08371 or salj:SMD11_6827 or sct:SCAT_p0753

4. rxn04527 (rxn04527_c)
   (S)-DNPA + 2 H+ <-> 5-Deoxodihydrokalafungin  (cytosol)
   Genes: sdv:BN159_2506

5. R09354 (rxn16195_c)
   Plicamycin -> 4'-keto-mithramycin + 2 H+  (cytosol)
   Genes: ag:CAK50787

Genes: sfk:KY5_1829c, stre:GZL_08371, salj:SMD11_6827, sct:SCAT_p0753, ag:CAK50787, sdv:BN159_2506